A KEGG organism pathway
Organism: Bombilactobacillus thymidiniphilus (Prokaryotes > Bacteria > Bacilli > Bombilactobacillus)
Genes are placed on KEGG's reference pathway by orthology. The organism may not use every step.

Reaction sequence 1:
1) alpha-D-Glucose => alpha-D-Glucose 6-phosphate. ATP + alpha-D-Glucose <=> ADP + alpha-D-Glucose 6-phosphate (R01786, EC 2.7.1.2). Catalysed by glucokinase: MOO47_06330.
2) alpha-D-Glucose 6-phosphate <=> D-Fructose 6-phosphate (R13199, EC 5.3.1.9). Catalysed by glucose-6-phosphate isomerase: MOO47_06540.
3) D-Fructose 6-phosphate => D-Fructose 1,6-bisphosphate. ATP + D-Fructose 6-phosphate <=> ADP + D-Fructose 1,6-bisphosphate (R00756, EC 2.7.1.11). Catalysed by 6-phosphofructokinase 1: pfkA (MOO47_00570).
4) D-Fructose 1,6-bisphosphate <=> Glycerone phosphate + D-Glyceraldehyde 3-phosphate (R01068, EC 4.1.2.13). Catalysed by fructose-bisphosphate aldolase, class II: fba (MOO47_04525).
5) Glycerone phosphate <=> D-Glyceraldehyde 3-phosphate. D-Glyceraldehyde 3-phosphate <=> Glycerone phosphate (R01015, EC 5.3.1.1). Catalysed by triosephosphate isomerase (TIM): tpiA (MOO47_06435).
6) D-Glyceraldehyde 3-phosphate <=> 3-Phospho-D-glyceroyl phosphate. D-Glyceraldehyde 3-phosphate + Orthophosphate + NAD+ <=> 3-Phospho-D-glyceroyl phosphate + NADH + H+ (R01061, EC 1.2.1.12). Catalysed by glyceraldehyde 3-phosphate dehydrogenase (phosphorylating): gap (MOO47_06425).
7) 3-Phospho-D-glyceroyl phosphate <=> 3-Phospho-D-glycerate. ATP + 3-Phospho-D-glycerate <=> ADP + 3-Phospho-D-glyceroyl phosphate (R01512, EC 2.7.2.3). Catalysed by phosphoglycerate kinase: MOO47_06430.
8) 3-Phospho-D-glycerate <=> 2-Phospho-D-glycerate. 2-Phospho-D-glycerate <=> 3-Phospho-D-glycerate (R01518, EC 5.4.2.11). Catalysed by 2,3-bisphosphoglycerate-dependent phosphoglycerate mutase: MOO47_01890, MOO47_05010.
9) 2-Phospho-D-glycerate <=> Phosphoenolpyruvate. 2-Phospho-D-glycerate <=> Phosphoenolpyruvate + H2O (R00658, EC 4.2.1.11). Catalysed by enolase 1/2/3: eno (MOO47_06440).
10) Phosphoenolpyruvate => Pyruvate. ATP + Pyruvate <=> ADP + Phosphoenolpyruvate (R00200, EC 2.7.1.40). Catalysed by pyruvate kinase: pyk (MOO47_00565).

Reaction sequence 2:
1) beta-D-Glucose 6-phosphate => D-Glucono-1,5-lactone 6-phosphate. beta-D-Glucose 6-phosphate + NADP+ <=> D-Glucono-1,5-lactone 6-phosphate + NADPH + H+ (R02736, EC 1.1.1.363, 1.1.1.49). Catalysed by glucose-6-phosphate 1-dehydrogenase: zwf (MOO47_01550). Alternatively: beta-D-Glucose 6-phosphate + NAD+ <=> D-Glucono-1,5-lactone 6-phosphate + NADH + H+ (R10907, EC 1.1.1.363). Catalysed by glucose-6-phosphate 1-dehydrogenase: zwf.
2) D-Glucono-1,5-lactone 6-phosphate => 6-Phospho-D-gluconate. D-Glucono-1,5-lactone 6-phosphate + H2O <=> 6-Phospho-D-gluconate (R02035, EC 3.1.1.31). Catalysed by 6-phosphogluconolactonase: MOO47_05760.
3) 6-Phospho-D-gluconate => D-Ribulose 5-phosphate. 6-Phospho-D-gluconate + NADP+ <=> D-Ribulose 5-phosphate + CO2 + NADPH + H+ (R01528, EC 1.1.1.44). Catalysed by 6-phosphogluconate dehydrogenase: gndA (MOO47_06240). Alternatively: 6-Phospho-D-gluconate + NAD+ <=> D-Ribulose 5-phosphate + CO2 + NADH + H+ (R10221, EC 1.1.1.343). Catalysed by 6-phosphogluconate dehydrogenase: gndA.

Reaction sequence 3:
1) Acetyl-CoA <=> Acetyl phosphate. Acetyl-CoA + Orthophosphate <=> CoA + Acetyl phosphate (R00230, EC 2.3.1.8). Catalysed by phosphate acetyltransferase: pta (MOO47_01020).
2) Acetyl phosphate <=> Acetate. ATP + Acetate <=> ADP + Acetyl phosphate (R00315, EC 2.7.2.1). Catalysed by acetate kinase: MOO47_00935, MOO47_04095.

Reaction sequence 4 (genes listed for only part of it):
1) beta-D-Glucose 6-phosphate => D-Glucono-1,5-lactone 6-phosphate. Reaction R02736 (zwf), as in step 1 of reaction sequence 2. Alternatively: Reaction R10907 (zwf), as in step 1 of reaction sequence 2.
2) D-Glucono-1,5-lactone 6-phosphate => 6-Phospho-D-gluconate. Reaction R02035 (MOO47_05760), as in step 2 of reaction sequence 2.
3) 6-Phospho-D-gluconate => D-Ribulose 5-phosphate. Reaction R01528 (gndA), as in step 3 of reaction sequence 2. Alternatively: Reaction R10221 (gndA), as in step 3 of reaction sequence 2.
4) D-Ribulose 5-phosphate <=> D-Xylulose 5-phosphate (R01529, EC 5.1.3.1). Catalysed by ribulose-phosphate 3-epimerase: rpe (MOO47_03075), rpe (MOO47_06730).
5) From the product of step 3: D-Ribulose 5-phosphate <=> D-Ribose 5-phosphate. D-Ribose 5-phosphate <=> D-Ribulose 5-phosphate (R01056, EC 5.3.1.6). Catalysed by ribose 5-phosphate isomerase A: rpiA (MOO47_01830).
6) D-Ribose 5-phosphate + D-Xylulose 5-phosphate <=> Sedoheptulose 7-phosphate + D-Glyceraldehyde 3-phosphate. Reaction R01641. No gene is listed for this step.
7) Sedoheptulose 7-phosphate + D-Glyceraldehyde 3-phosphate <=> D-Erythrose 4-phosphate + D-Fructose 6-phosphate. Reaction R08575. No gene is listed for this step.
8) D-Erythrose 4-phosphate + D-Xylulose 5-phosphate <=> D-Fructose 6-phosphate + D-Glyceraldehyde 3-phosphate. Reaction R01067. No gene is listed for this step.
9) D-Fructose 6-phosphate <=> alpha-D-Glucose 6-phosphate. Reaction R13199 (MOO47_06540), as in step 2 of reaction sequence 1.
10) alpha-D-Glucose 6-phosphate <=> beta-D-Glucose 6-phosphate (R02739, EC 5.3.1.9). Catalysed by glucose-6-phosphate isomerase: MOO47_06540.

Further reactions:
* Acetyl-CoA => Malonyl-CoA. ATP + Acetyl-CoA + HCO3- <=> ADP + Orthophosphate + Malonyl-CoA (R00742, EC 6.4.1.2). Catalysed by acetyl-CoA carboxylase, biotin carboxylase subunit: MOO47_03485; acetyl-CoA carboxylase carboxyl transferase subunit alpha: MOO47_03475; acetyl-CoA carboxylase carboxyl transferase subunit beta: MOO47_03480; acetyl-CoA carboxylase biotin carboxyl carrier protein: accB (MOO47_03495).
* Acetoacetyl-CoA <=> Acetyl-CoA. 2 Acetyl-CoA <=> CoA + Acetoacetyl-CoA (R00238, EC 2.3.1.9). Catalysed by acetyl-CoA C-acetyltransferase: MOO47_05625.
* D-Erythrose 4-phosphate + Glycerone phosphate => Sedoheptulose 1,7-bisphosphate. Sedoheptulose 1,7-bisphosphate <=> Glycerone phosphate + D-Erythrose 4-phosphate (R01829, EC 4.1.2.13). Catalysed by fructose-bisphosphate aldolase, class II: fba.
* Hydrogen peroxide => Oxygen. 2 Hydrogen peroxide <=> Oxygen + 2 H2O (R00009, EC 1.11.1.6). Catalysed by catalase: MOO47_03610.
* Glycine => L-Serine. 5,10-Methylenetetrahydrofolate + Glycine + H2O <=> Tetrahydrofolate + L-Serine (R00945, EC 2.1.2.1). Catalysed by glycine hydroxymethyltransferase: MOO47_01255.
* Glycine => Ammonia. Glycine + Tetrahydrofolate + NAD+ <=> 5,10-Methylenetetrahydrofolate + Ammonia + CO2 + NADH + H+ (R01221, EC 1.4.1.27). Catalysed by dihydrolipoyl dehydrogenase: lpdA (MOO47_00750).
* (S)-Malate <=> Pyruvate. (S)-Malate + NAD+ <=> Pyruvate + CO2 + NADH + H+ (R00214, EC 1.1.1.38). Catalysed by malate dehydrogenase (oxaloacetate-decarboxylating): MOO47_05070.
* Formate + Tetrahydrofolate => 10-Formyltetrahydrofolate. Tetrahydrofolate + Formate + ATP <=> ADP + Orthophosphate + 10-Formyltetrahydrofolate (R00943, EC 6.3.4.3). Catalysed by formate--tetrahydrofolate ligase: MOO47_07355.
* 10-Formyltetrahydrofolate => 5,10-Methenyltetrahydrofolate. 5,10-Methenyltetrahydrofolate + H2O <=> 10-Formyltetrahydrofolate + H+ (R01655, EC 3.5.4.9). Catalysed by methylenetetrahydrofolate dehydrogenase (NADP+) / methenyltetrahydrofolate cyclohydrolase: MOO47_06660.
* 5,10-Methenyltetrahydrofolate => 5,10-Methylenetetrahydrofolate. 5,10-Methylenetetrahydrofolate + NADP+ <=> 5,10-Methenyltetrahydrofolate + NADPH (R01220, EC 1.5.1.5). Catalysed by methylenetetrahydrofolate dehydrogenase (NADP+) / methenyltetrahydrofolate cyclohydrolase: MOO47_06660.
* Dihydrolipoylprotein => Lipoylprotein. Dihydrolipoylprotein + NAD+ <=> Lipoylprotein + NADH + H+ (R03815, EC 1.8.1.4). Catalysed by dihydrolipoyl dehydrogenase: lpdA.
* D-Ribose 5-phosphate <=> 5-Phospho-alpha-D-ribose 1-diphosphate. ATP + D-Ribose 5-phosphate <=> AMP + 5-Phospho-alpha-D-ribose 1-diphosphate (R01049, EC 2.7.6.1). Catalysed by ribose-phosphate pyrophosphokinase: MOO47_02360.
* Pyruvate => Acetyl-CoA. Pyruvate + CoA + NAD+ <=> Acetyl-CoA + CO2 + NADH + H+ (R00209, EC 1.2.1.104). Catalysed by pyruvate dehydrogenase E1 component subunit alpha: MOO47_00765; pyruvate dehydrogenase E1 component subunit beta: MOO47_00760; dihydrolipoyl dehydrogenase: lpdA; pyruvate dehydrogenase E2 component (dihydrolipoyllysine-residue acetyltransferase): MOO47_00755.
* 2-Oxoglutarate => Succinyl-CoA. 2-Oxoglutarate + CoA + NAD+ <=> Succinyl-CoA + CO2 + NADH + H+ (R08549, EC 1.2.1.105). Catalysed by dihydrolipoyl dehydrogenase: lpdA.
* alpha-D-Glucose 6-phosphate <=> beta-D-Fructose 6-phosphate (R02740, EC 5.3.1.9). Catalysed by glucose-6-phosphate isomerase: MOO47_06540.
* Ammonia => Carbamoyl phosphate. ATP + Ammonia + HCO3- <=> ADP + Carbamoyl phosphate + H2O (R00150, EC 2.7.2.2). Catalysed by carbamate kinase: arcC (MOO47_04250).

This pathway is Carbon metabolism - Bombilactobacillus thymidiniphilus.
KEGG pathway bog01200
Class: Pathway map

Carbon metabolism is the most basic aspect of life. This map presents an overall view of central carbon metabolism, where the number of carbons is shown for each compound denoted by a circle, excluding a cofactor (CoA, CoM, THF, or THMPT) that is replaced by an asterisk. The map contains carbon utilization pathways of glycolysis (map00010), pentose phosphate pathway (map00030), and citrate cycle (map00020), and six known carbon fixation pathways (map00710 and map00720) as well as some pathways of methane metabolism (map00680). The six carbon fixation pathways are: (1) reductive pentose phosphate cycle (Calvin cycle) in plants and cyanobacteria that perform oxygenic photosynthesis, (2) reductive citrate cycle in photosynthetic green sulfur bacteria and some chemolithoautotrophs, (3) 3-hydroxypropionate bi-cycle in photosynthetic green nonsulfur bacteria, two variants of 4-hydroxybutyrate pathways in Crenarchaeota called (4) hydroxypropionate-hydroxybutyrate cycle and (5) dicarboxylate-hydroxybutyrate cycle, and (6) reductive acetyl-CoA pathway in methanogenic bacteria.

Modules complete in this genome:
* Glycolysis, core module involving three-carbon compounds (M00002)
* PRPP biosynthesis, ribose-5P => PRPP (M00005)
* Pentose phosphate pathway, oxidative phase, glucose-6P => ribulose-5P (M00006)
* Glycolysis (Embden-Meyerhof pathway), glucose => pyruvate (M00001)
* Phosphate acetyltransferase-acetate kinase pathway, acetyl-CoA => acetate (M00579)
* Pyruvate oxidation, pyruvate => acetyl-CoA (M00307)
